AGORA2 Lachnoclostridium nov ERR1022273: Purine catabolism
Organism: Lachnoclostridium nov ERR1022273
8 reactions and 7 genes.
Reactions are grouped by the subsystem they have in other AGORA2 strains.

- 5-amino-1-(5-phospho-D-ribosyl)imidazole-4-carboxylate + H+ → 5-amino-1-(5-phospho-D-ribosyl)imidazole + CO2 in the cytoplasm. 5aizc decarboxylase (EC 4.1.1.21), encoded by (ERR1022273.contigs.RAST.CDS.1349 and unknown gene) or ERR1022273.contigs.RAST.CDS.1349.
- 2-deoxyadenosine + phosphate ⇌ 2-Deoxy-D-ribose 1-phosphate + Adenine in the cytoplasm. Purine-Nucleoside Phosphorylase (Deoxyadenosine) (EC 2.4.2.1), encoded by ERR1022273.contigs.RAST.CDS.619.
- Deoxyguanosine + phosphate ⇌ 2-Deoxy-D-ribose 1-phosphate + Guanine in the cytoplasm. Purine-Nucleoside Phosphorylase (Deoxyguanosine) (EC 2.4.2.1, 2.4.2.4), encoded by ERR1022273.contigs.RAST.CDS.619.
- Deoxyinosine + phosphate ⇌ 2-Deoxy-D-ribose 1-phosphate + Hypoxanthine in the cytoplasm. Purine-Nucleoside Phosphorylase (Deoxyinosine) (EC 2.4.2.1, 2.4.2.4), encoded by ERR1022273.contigs.RAST.CDS.619.
- Inosine + phosphate ⇌ Hypoxanthine + alpha-D-Ribose 1-phosphate in the cytoplasm. Purine-Nucleoside Phosphorylase (Inosine) (EC 2.4.2.1, 2.4.2.15), encoded by ERR1022273.contigs.RAST.CDS.619.
- Guanosine + phosphate ⇌ Guanine + alpha-D-Ribose 1-phosphate in the cytoplasm. Purine-Nucleoside Phosphorylase (Guanosine) (EC 2.4.2.1, 2.4.2.15), encoded by ERR1022273.contigs.RAST.CDS.619.
- 5-Phospho-alpha-D-ribose 1-diphosphate + Xanthine → Diphosphate + Xanthosine 5-phosphate in the cytoplasm. xanthine phosphoribosyltransferase (EC 2.4.2.22, 2.4.2.8), encoded by ERR1022273.contigs.RAST.CDS.1004 or ERR1022273.contigs.RAST.CDS.1991.
- H2O + NAD+ + Xanthine → H+ + NADH + Urate in the cytoplasm. Xanthine:NAD+ Oxidoreductase (EC 1.17.1.4), encoded by ERR1022273.contigs.RAST.CDS.3045 and ERR1022273.contigs.RAST.CDS.3044 and ERR1022273.contigs.RAST.CDS.3046.

Genes: ERR1022273.contigs.RAST.CDS.1349, ERR1022273.contigs.RAST.CDS.619, ERR1022273.contigs.RAST.CDS.1004, ERR1022273.contigs.RAST.CDS.1991, ERR1022273.contigs.RAST.CDS.3045, ERR1022273.contigs.RAST.CDS.3044, ERR1022273.contigs.RAST.CDS.3046